A KEGG organism pathway
Organism: Pseudomonas brassicacearum DF41 (Prokaryotes > Bacteria > other Gammaproteobacteria > Pseudomonas)
Projected from a reference pathway through KEGG orthologs, so not all of it need apply to this organism.

Genes
  CD58_24455: D-alanine--D-alanine ligase [K01921; EC 6.3.2.4]
  alr (CD58_28795): alanine racemase [K01775; EC 5.1.1.1]
  CD58_24485: UDP-N-acetylmuramoyl-tripeptide--D-alanyl-D-alanine ligase [K01929; EC 6.3.2.10]
  CD58_24480: phospho-N-acetylmuramoyl-pentapeptide-transferase [K01000; EC 2.7.8.13]
  murG (CD58_24465): UDP-diphospho-muramoylpentapeptide beta-N-acetylglucosaminyltransferase [K02563; EC 2.4.1.227]

Name of this pathway: Vancomycin resistance - Pseudomonas brassicacearum DF41
KEGG pathway pbc01502
Class: Human Diseases > Drug resistance: antimicrobial
